A KEGG organism pathway
Organism: Rhodococcus sp. WMMA185 (Prokaryotes > Bacteria > Actinomycetota > Rhodococcus)
Derived from the reference map by orthology, which does not show that the pathway is active here.

[Reactions]
  L-Methionine => S-Adenosyl-L-methionine. Orthophosphate + Diphosphate + S-Adenosyl-L-methionine <=> ATP + L-Methionine + H2O (R00177, EC 2.5.1.6). Catalysed by S-adenosylmethionine synthetase: BFN03_07355.
  cis-beta-D-Glucosyl-2-hydroxycinnamate => cis-2-Hydroxycinnamate. cis-beta-D-Glucosyl-2-hydroxycinnamate + H2O <=> cis-2-Hydroxycinnamate + D-Glucose (R04998, EC 3.2.1.21). Catalysed by beta-glucosidase: BFN03_12495; beta-glucosidase: BFN03_15560.

Name of this pathway: Biosynthesis of various plant secondary metabolites - Rhodococcus sp. WMMA185
KEGG pathway rhw00999
Class: Metabolism > Biosynthesis of other secondary metabolites
